Thiazole Biosynthesis I (SMP0471346)

Organism: Achromobacter xylosoxidans NBRC 15126 = ATCC 27061
Category: Metabolite Pathway / Metabolic
Propagated by homology from SMP0002055

Description
This pathway demonstrate the biosynthesis of thiazole moiety in E.coli K-12 strain and Salmonella enterica serovar Typhimurium. L-Tyrosine is generated from tyrosine biosynthesis. With S-Adenosylmethionine and NADPH, L-Tyrosine can be catalyzed into four different small molecules: 4-methylcatechol, dehydroglycine, 5'-deoxyadenosine and L-methionine as well as NADP by dehydroglycine synthase (encoded by thiH gene). Meanwhile, 1-deoxyxylulose-5-phosphate synthase (encoded by dxs gene) catalyzes pyruvic acid and D-Glyceraldehyde 3-phosphate into 1-Deoxy-D-xylulose 5-phosphate. The final reaction of the pathway is facilitated by thiazole synthase (encoded by thiG and thiH), which require a thiocarboxy-[ThiS-Protein], 1-deoxy-D-xylulose 5-phosphate and 2-iminoacetate to form 2-((2R,5Z)-2-Carboxy-4-methylthiazol-5(2H)-ylidene)ethyl phosphate for Thiamin Diphosphate Biosynthesis, as well as a ThiS sulfur-carrier protein and water.